AGORA2 Campylobacter coli 1098: genome-scale metabolic model of Campylobacter coli 1098 (version 2.01)
AGORA2 reconstructs the metabolism of human-associated microbes: drafts from KBase/ModelSEED refined with the DEMETER pipeline (Heinken et al. 2023, PMID 36658342).

The model has 1397 reactions, 1430 metabolites and 712 genes. Metabolites by compartment: cytosol 1204, extracellular space 113, periplasm 113.

Subsystems (reactions, genes):
- Transport, periplasmatic: 220, 0
- Glycerophospholipid metabolism: 138, 38
- Exchange/demand reaction: 128, 106
- Fatty acid synthesis: 109, 8
- Nucleotide interconversion: 51, 30
- Lipopolysaccharide biosynthesis: 30, 20
- Arginine and proline metabolism: 29, 33
- Folate metabolism: 28, 21
- Cell wall biosynthesis: 25, 33
- Xenobiotics metabolism: 25, 17
- Valine, leucine, and isoleucine metabolism: 24, 16
- Methionine and cysteine metabolism: 21, 20
- Glycolysis/gluconeogenesis: 21, 22
- Ubiquinone and other terpenoid-quinone biosynthesis: 19, 8
- Citric acid cycle: 18, 20
- Peptide metabolism: 18, 3
- Reactions with no subsystem: 17, 8
- Glycine, serine, alanine, and threonine metabolism: 16, 17
- Biotin metabolism: 15, 6
- Lysine metabolism: 15, 20
- Pyruvate metabolism: 15, 17
- Histidine metabolism: 15, 15
- Terpenoid backbone biosynthesis: 15, 10
- Flavonoid, isoflavonoid, and polyphenol metabolism: 15, 9
- Vitamin B6 metabolism: 13, 12
- Tryptophan metabolism: 13, 21
- CoA synthesis: 12, 11
- Propanoate metabolism: 12, 19
- NAD metabolism: 12, 11
- Miscellaneous: 11, 16
- Vitamin B12 metabolism: 11, 2
- Purine synthesis: 11, 15
- Vitamin B2 metabolism: 11, 11
- Phenylalanine metabolism: 11, 14
- Purine catabolism: 10, 6
- Aminosugar metabolism: 10, 13
- Thiamine metabolism: 10, 14
- Alanine and aspartate metabolism: 10, 13
- Pyrimidine catabolism: 9, 6
- Pyrimidine synthesis: 9, 12
- Glutamate metabolism: 9, 12
- Urea cycle: 8, 8
- Sulfur metabolism: 8, 8
- Heme synthesis: 8, 10
- Fructose and mannose metabolism: 8, 8
- Pentose phosphate pathway: 8, 11
- Glyoxylate and dicarboxylate metabolism: 8, 9
- Beta-alanine metabolism: 7, 9
- Pentose and glucuronate interconversions: 7, 9
- Glutathione metabolism: 7, 5
- Tyrosine metabolism: 6, 9
- Nucleotide sugar metabolism: 6, 10
- Inositol phosphate metabolism: 5, 5
- Unassigned: 5, 6
- N-glycan degradation: 4, 4
- Atrazine degradation: 4, 3
- Phenylpropanoid biosynthesis: 4, 2
- Drug metabolism: 4, 2
- Galactose metabolism: 4, 10
- Bile acid metabolism: 4, 2
- Cholesterol metabolism: 4, 3
- O-glycan degradation: 4, 1
- Vitamin A metabolism: 4, 5
- Fatty acid oxidation: 3, 6
- Ascorbate and aldarate metabolism: 3, 5
- Tetrahydrobiopterin metabolism: 3, 3
- Methane metabolism: 3, 2
- Geraniol degradation: 3, 4
- Fatty acid biosynthesis: 3, 1
- Others: 3, 4
- ROS detoxification: 3, 10
- Benzoate degradation: 2, 2
- Toluene degradation: 2, 2
- Aminobenzoate degradation: 2, 5
- Steroid metabolism: 2, 2
- Nucleotide salvage pathway: 2, 4
- Squalene and cholesterol synthesis: 2, 3
- Starch and sucrose metabolism: 2, 5
- tRNA Charging: 2, 3
- Taurine and hypotaurine metabolism: 2, 4
- Histone phosphorylation: 2, 4
- Limonene and pinene degradation: 2, 2
- Butanoate metabolism: 1, 1
- Plant polysaccharide degradation: 1, 1
- Zeatin biosynthesis: 1, 1
- Transport, extracellular: 1, 0
- C5-branched dibasic acid metabolism: 1, 2
- Nicotine degradation: 1, 1
- Naphthalene degradation: 1, 1
- Cyanoamino acid metabolism: 1, 2
- Oxidative phosphorylation: 1, 2
- Carbon fixation in photosynthetic organisms: 1, 1
- Isoquinoline alkaloid biosynthesis: 1, 1
- Selenoamino acid metabolism: 1, 1
- Bile acid synthesis: 1, 2